A KEGG organism pathway
Organism: Clostridium beijerinckii ATCC 35702 (Prokaryotes > Bacteria > Clostridia > Clostridium)
Genes are placed on KEGG's reference pathway by orthology. The organism may not use every step.

Reactions:
- 2-Oxo-3-hydroxy-4-phosphobutanoate <=> O-Phospho-4-hydroxy-L-threonine. O-Phospho-4-hydroxy-L-threonine + 2-Oxoglutarate <=> 2-Oxo-3-hydroxy-4-phosphobutanoate + L-Glutamate (R05085, EC 2.6.1.52). Catalysed by phosphoserine aminotransferase: Cbs_0075.
- D-Ribose 5-phosphate + D-Glyceraldehyde 3-phosphate + L-Glutamine => Pyridoxal phosphate. D-Ribose 5-phosphate + D-Glyceraldehyde 3-phosphate + L-Glutamine <=> Pyridoxal phosphate + L-Glutamate + 3 H2O + Orthophosphate (R10089, EC 4.3.3.6). Catalysed by pyridoxal 5'-phosphate synthase pdxS subunit: Cbs_5040; pyridoxal 5'-phosphate synthase pdxT subunit: Cbs_5039.
- O-Phospho-4-hydroxy-L-threonine => 4-Hydroxy-L-threonine. O-Phospho-4-hydroxy-L-threonine + H2O <=> 4-Hydroxy-L-threonine + Orthophosphate (R05086, EC 4.2.3.1). Catalysed by threonine synthase: Cbs_1293.
- Pyridoxal => Pyridoxal phosphate. ATP + Pyridoxal <=> ADP + Pyridoxal phosphate (R00174, EC 2.7.1.35). Catalysed by pyridoxine kinase: Cbs_1841.
- Pyridoxine => Pyridoxine phosphate. ATP + Pyridoxine <=> ADP + Pyridoxine phosphate (R01909, EC 2.7.1.35). Catalysed by pyridoxine kinase: Cbs_1841.
- Pyridoxamine => Pyridoxamine phosphate. ATP + Pyridoxamine <=> ADP + Pyridoxamine phosphate (R02493, EC 2.7.1.35). Catalysed by pyridoxine kinase: Cbs_1841.

This pathway is Vitamin B6 metabolism - Clostridium beijerinckii ATCC 35702.
KEGG pathway cbz00750
Class: Metabolism > Metabolism of cofactors and vitamins

Modules complete in this genome:
- Pyridoxal phosphate biosynthesis, R5P + glyceraldehyde-3P + glutamine => pyridoxal-P (M00916)
